KBase model GCF_000550805.1: D-Glutamine and D-glutamate metabolism
Organism: Corynebacterium vitaeruminis DSM 20294
3 reactions and 3 genes.
The model file names no subsystems; reactions are grouped by the subsystem or pathway that their identifiers have in BiGG, VMH, KEGG or MetaCyc, so a group may be only a fragment of its pathway.

reaction | equation | compartment | EC | gene rule | PMID
UDP-N-acetylmuramate:L-alanine ligase (ADP-forming) | ATP + L-Alanine + UDP-MurNAc -> ADP + Phosphate + H+ + UDP-N-acetylmuramoyl-L-alanine | cytosol | 6.3.2.8 | B843_RS09040 | -
UDP-N-acetylmuramoyl-L-alanine:D-glutamate ligase(ADP-forming) | ATP + D-Glutamate + UDP-N-acetylmuramoyl-L-alanine -> ADP + Phosphate + H+ + UDP-N-acetylmuramoyl-L-alanyl-D-glutamate | cytosol | 6.3.2.9 | B843_RS09055 | -
glutamate racemase | L-Glutamate <-> D-Glutamate | cytosol | 5.1.1.3 | B843_RS10630 | -